One subsystem of NP_bin_48_pep (JianfengLiu1/Biohydrogen_GEMs_iMeta), a genome-scale metabolic model of an organism or community that the file does not name: 6 reactions and 6 genes.
The model file names no subsystems; reactions are grouped by the subsystem or pathway that their identifiers have in BiGG, VMH, KEGG or MetaCyc, so a group may be only a fragment of its pathway.

- L-Aspartate + ATP <=> 4-Phospho-L-aspartate + ADP in the cytosol. Aspartate kinase (EC 2.7.2.4), encoded by NP_bin_48_GM000795.
- L-Aspartate 4-semialdehyde + NADP+ + Phosphate <=> 4-Phospho-L-aspartate + H+ + NADPH in the cytosol. Aspartate-semialdehyde dehydrogenase (EC 1.2.1.11), encoded by NP_bin_48_GM000796.
- L-Homoserine + NADP+ <=> L-Aspartate 4-semialdehyde + H+ + NADPH in the cytosol. Homoserine dehydrogenase (NADPH) (EC 1.1.1.3), encoded by NP_bin_48_GM000794.
- ATP + L-Homoserine => ADP + H+ + O-Phospho-L-homoserine in the cytosol. Homoserine kinase (EC 2.7.1.39), encoded by NP_bin_48_GM000792.
- H2O + O-Phospho-L-homoserine => Phosphate + L-Threonine in the cytosol. Threonine synthase (EC 4.2.3.1), encoded by NP_bin_48_GM000793.
- L-Threonine => Acetaldehyde + Glycine in the cytosol. Threonine aldolase (EC 4.1.2.48, 4.1.2.5), encoded by NP_bin_48_GM000162.

Genes: NP_bin_48_GM000796, NP_bin_48_GM000795, NP_bin_48_GM000794, NP_bin_48_GM000792, NP_bin_48_GM000162, NP_bin_48_GM000793

Subsystem: Threonine and Lysine Metabolism